UTP and CTP de novo biosynthesis in an organism or community that the file does not name
Subsystem of filtered-Reactions.tbl (DriesClose/Validation-PaRMMoSaHN), a genome-scale metabolic model of an organism or community that the file does not name. It holds 17 reactions and 3 genes.

1. ATP:2'-deoxy-5-hydroxymethylcytidine-5'-diphosphate phosphotransferase, EC 2.7.4.6
   ATP + 2'-Deoxy-5-hydroxymethylcytidine-5'-diphosphate <=> ADP + 2'-Deoxy-5-hydroxymethylcytidine-5'-triphosphate  (cytosol)
   Genes: EGBHEG_24165

2. ATP:UDP phosphotransferase, EC 2.7.4.6
   ATP + UDP <=> ADP + UTP  (cytosol)
   Genes: EGBHEG_24165

3. UTP:ammonia ligase(ADP-forming), EC 6.3.4.2
   NH3 + ATP + UTP => Phosphate + 2 H+ + ADP + CTP  (cytosol)
   Genes: EGBHEG_24660

4. ATP:CDP phosphotransferase, EC 2.7.4.6
   ATP + CDP <=> ADP + CTP  (cytosol)
   Genes: EGBHEG_24165

5. UTP:L-glutamine amido-ligase (ADP-forming), EC 6.3.4.2
   H2O + ATP + L-Glutamine + UTP => Phosphate + 2 H+ + ADP + L-Glutamate + CTP  (cytosol)
   Genes: EGBHEG_24660

6. ATP:UMP phosphotransferase, EC 2.7.4.22, 2.7.4.14, 2.7.4.5
   H+ + ATP + UMP <=> ADP + UDP  (cytosol)
   Genes: EGBHEG_19620

7. ATP:GDP phosphotransferase, EC 2.7.4.6
   ATP + GDP <=> ADP + GTP  (cytosol)
   Genes: EGBHEG_24165

8. ATP:nucleoside-diphosphate phosphotransferase, EC 2.7.4.6
   ATP + NDP <=> ADP + NTP  (cytosol)
   Genes: EGBHEG_24165

9. ATP:CMP phosphotransferase, EC 2.7.4.22, 2.7.4.14, 2.7.4.5
   H+ + ATP + CMP => ADP + CDP  (cytosol)
   Genes: EGBHEG_19620

10. ATP:IDP phosphotransferase, EC 2.7.4.6
   ATP + IDP <=> ADP + ITP  (cytosol)
   Genes: EGBHEG_24165

11. ATP:dADP phosphotransferase, EC 2.7.4.6
   ATP + dADP <=> ADP + dATP  (cytosol)
   Genes: EGBHEG_24165

12. ATP:dCMP phosphotransferase, EC 2.7.4.22, 2.7.4.14, 2.7.4.5
   H+ + ATP + dCMP <=> ADP + dCDP  (cytosol)
   Genes: EGBHEG_19620

13. ATP:dCDP phosphotransferase, EC 2.7.4.6
   ATP + dCDP <=> ADP + dCTP  (cytosol)
   Genes: EGBHEG_24165

14. ATP:dGDP phosphotransferase, EC 2.7.4.6
   ATP + dGDP <=> ADP + dGTP  (cytosol)
   Genes: EGBHEG_24165

15. ATP:dTDP phosphotransferase, EC 2.7.4.6
   ATP + dTDP <=> ADP + TTP  (cytosol)
   Genes: EGBHEG_24165

16. ATP:dUDP phosphotransferase, EC 2.7.4.6
   ATP + dUDP <=> ADP + dUTP  (cytosol)
   Genes: EGBHEG_24165

17. ATP:dIDP phosphotransferase, EC 2.7.4.6
   ATP + dIDP <=> ADP + dITP  (cytosol)
   Genes: EGBHEG_24165